A KEGG organism pathway
Organism: Citrobacter koseri (Prokaryotes > Bacteria > Enterobacteria > Citrobacter) (part 1 of 2)
Projected from a reference pathway through KEGG orthologs, so not all of it need apply to this organism.

Reaction sequence 1:
1. beta-D-Glucose 6-phosphate <=> D-Glucono-1,5-lactone 6-phosphate. beta-D-Glucose 6-phosphate + NADP+ <=> D-Glucono-1,5-lactone 6-phosphate + NADPH + H+ (R02736, EC 1.1.1.363, 1.1.1.49). Catalysed by glucose-6-phosphate 1-dehydrogenase: CKO_01113. Alternatively: beta-D-Glucose 6-phosphate + NAD+ <=> D-Glucono-1,5-lactone 6-phosphate + NADH + H+ (R10907, EC 1.1.1.363). Catalysed by glucose-6-phosphate 1-dehydrogenase: CKO_01113.
2. D-Glucono-1,5-lactone 6-phosphate <=> 6-Phospho-D-gluconate. D-Glucono-1,5-lactone 6-phosphate + H2O <=> 6-Phospho-D-gluconate (R02035, EC 3.1.1.31). Catalysed by 6-phosphogluconolactonase: CKO_02368.
3. 6-Phospho-D-gluconate <=> D-Ribulose 5-phosphate. 6-Phospho-D-gluconate + NADP+ <=> D-Ribulose 5-phosphate + CO2 + NADPH + H+ (R01528, EC 1.1.1.44). Catalysed by 6-phosphogluconate dehydrogenase: CKO_00756. Alternatively: 6-Phospho-D-gluconate + NAD+ <=> D-Ribulose 5-phosphate + CO2 + NADH + H+ (R10221, EC 1.1.1.343). Catalysed by 6-phosphogluconate dehydrogenase: CKO_00756.
4. D-Ribulose 5-phosphate <=> D-Xylulose 5-phosphate (R01529, EC 5.1.3.1). Catalysed by ribulose-phosphate 3-epimerase: CKO_04807.
5. From the product of step 3: D-Ribulose 5-phosphate <=> D-Ribose 5-phosphate. D-Ribose 5-phosphate <=> D-Ribulose 5-phosphate (R01056, EC 5.3.1.6). Catalysed by ribose 5-phosphate isomerase A: CKO_04280; ribose 5-phosphate isomerase B: CKO_03782.
6. D-Ribose 5-phosphate + D-Xylulose 5-phosphate <=> Sedoheptulose 7-phosphate + D-Glyceraldehyde 3-phosphate. Sedoheptulose 7-phosphate + D-Glyceraldehyde 3-phosphate <=> D-Ribose 5-phosphate + D-Xylulose 5-phosphate (R01641, EC 2.2.1.1). Catalysed by transketolase: CKO_00329, CKO_00492, CKO_00493, CKO_04309.
7. Sedoheptulose 7-phosphate + D-Glyceraldehyde 3-phosphate <=> D-Erythrose 4-phosphate + D-Fructose 6-phosphate (R08575, EC 2.2.1.2). Catalysed by transaldolase: CKO_00330, CKO_03378.
8. D-Erythrose 4-phosphate + D-Xylulose 5-phosphate <=> D-Fructose 6-phosphate + D-Glyceraldehyde 3-phosphate. D-Fructose 6-phosphate + D-Glyceraldehyde 3-phosphate <=> D-Erythrose 4-phosphate + D-Xylulose 5-phosphate (R01067, EC 2.2.1.1). Catalysed by transketolase: CKO_00329, CKO_00492, CKO_00493, CKO_04309.
9. D-Fructose 6-phosphate <=> alpha-D-Glucose 6-phosphate. alpha-D-Glucose 6-phosphate <=> D-Fructose 6-phosphate (R13199, EC 5.3.1.9). Catalysed by glucose-6-phosphate isomerase: CKO_03893.
10. alpha-D-Glucose 6-phosphate <=> beta-D-Glucose 6-phosphate (R02739, EC 5.1.3.15, 5.3.1.9). Catalysed by glucose-6-phosphate 1-epimerase: CKO_01801; glucose-6-phosphate isomerase: CKO_03893.

Reaction sequence 2:
1. L-Lysine <=> Cadaverine. L-Lysine <=> Cadaverine + CO2 (R00462, EC 4.1.1.18). Catalysed by lysine decarboxylase: CKO_03180.
2. Cadaverine <=> 5-Aminopentanal. Cadaverine + 2-Oxoglutarate <=> 5-Aminopentanal + L-Glutamate (R12214, EC 2.6.1.82). Catalysed by putrescine aminotransferase: CKO_04486.
3. 5-Aminopentanal <=> 5-Aminopentanoate. 5-Aminopentanal + NAD+ + H2O <=> 5-Aminopentanoate + NADH + H+ (R12215, EC 1.2.1.19). Catalysed by aminobutyraldehyde dehydrogenase: CKO_01478.
4. 5-Aminopentanoate <=> 5-Oxopentanoate. 5-Aminopentanoate + 2-Oxoglutarate <=> 5-Oxopentanoate + L-Glutamate (R02274, EC 2.6.1.48). Catalysed by 4-aminobutyrate aminotransferase / (S)-3-amino-2-methylpropionate transaminase / 5-aminovalerate transaminase: CKO_04009.
5. 5-Oxopentanoate <=> Glutarate. 5-Oxopentanoate + NAD+ + H2O <=> Glutarate + NADH + H+ (R02401, EC 1.2.1.20). Catalysed by succinate-semialdehyde dehydrogenase / glutarate-semialdehyde dehydrogenase: CKO_04008, CKO_04646.
6. Glutarate + 2-Oxoglutarate <=> (S)-2-Hydroxyglutarate + Succinate. Glutarate + 2-Oxoglutarate + Oxygen <=> (S)-2-Hydroxyglutarate + Succinate + CO2 (R12216, EC 1.14.11.64). Catalysed by glutarate dioxygenase: CKO_04006.
7. (S)-2-Hydroxyglutarate <=> 2-Oxoglutarate. (S)-2-Hydroxyglutarate + Quinone <=> 2-Oxoglutarate + Hydroquinone (R12217, EC 1.1.5.13). Catalysed by (S)-2-hydroxyglutarate dehydrogenase: CKO_04007.

Reaction sequence 3 (genes listed for only part of it):
1. Oxaloacetate + Propanoyl-CoA <=> 2-Methylcitrate. 2-Methylcitrate + CoA <=> Propanoyl-CoA + Oxaloacetate + H2O (R00931, EC 2.3.3.5). Catalysed by 2-methylcitrate synthase: CKO_02829.
2. 2-Methylcitrate <=> 2-Methyl-trans-aconitate. Reaction R11263. No gene is listed for this step.
3. 2-Methyl-trans-aconitate <=> (Z)-But-2-ene-1,2,3-tricarboxylate. Reaction R11264. No gene is listed for this step.
  Alternative to steps 2-3: 2-Methylcitrate <=> (Z)-But-2-ene-1,2,3-tricarboxylate. 2-Methylcitrate <=> (Z)-But-2-ene-1,2,3-tricarboxylate + H2O (R04424, EC 4.2.1.79). Catalysed by 2-methylcitrate dehydratase: CKO_02828.
4. (Z)-But-2-ene-1,2,3-tricarboxylate <=> (2S,3R)-3-Hydroxybutane-1,2,3-tricarboxylate. (2S,3R)-3-Hydroxybutane-1,2,3-tricarboxylate <=> (Z)-But-2-ene-1,2,3-tricarboxylate + H2O (R04425, EC 4.2.1.99). Catalysed by aconitate hydratase 2 / 2-methylisocitrate dehydratase: CKO_03252; aconitate hydratase A / 2-methylisocitrate dehydratase: CKO_01358.
5. (2S,3R)-3-Hydroxybutane-1,2,3-tricarboxylate <=> Succinate. (2S,3R)-3-Hydroxybutane-1,2,3-tricarboxylate <=> Pyruvate + Succinate (R00409, EC 4.1.3.30). Catalysed by isocitrate/methylisocitrate lyase: CKO_03905; methylisocitrate lyase: CKO_02830.
6. Succinate <=> Fumarate. Quinone + Succinate <=> Hydroquinone + Fumarate (R02164, EC 1.3.5.1). Catalysed by succinate dehydrogenase flavoprotein subunit: CKO_02436; succinate dehydrogenase iron-sulfur subunit: CKO_02435; succinate dehydrogenase cytochrome b subunit: CKO_02438; succinate dehydrogenase membrane anchor subunit: CKO_02437; succinate dehydrogenase flavoprotein subunit: CKO_03678; succinate dehydrogenase iron-sulfur subunit: CKO_03679; succinate dehydrogenase subunit C: CKO_03680; succinate dehydrogenase subunit D: CKO_03681.
7. Fumarate <=> (S)-Malate. (S)-Malate <=> Fumarate + H2O (R01082, EC 4.2.1.2). Catalysed by fumarate hydratase D: CKO_01701; fumarate hydratase, class I: CKO_01623, CKO_02424, CKO_03749; fumarate hydratase, class II: CKO_01621; fumarate hydratase E: CKO_04304.
8. (S)-Malate <=> Oxaloacetate. (S)-Malate + NAD+ <=> Oxaloacetate + NADH + H+ (R00342, EC 1.1.1.37). Catalysed by malate dehydrogenase: CKO_04641. Alternatively: (S)-Malate + Quinone <=> Oxaloacetate + Hydroquinone (R00361, EC 1.1.5.4). Catalysed by malate dehydrogenase (quinone): CKO_00565.

Reaction sequence 4:
1. Ascorbate <=> L-Ascorbate 6-phosphate. Protein N(pi)-phospho-L-histidine + Ascorbate <=> Protein histidine + L-Ascorbate 6-phosphate (R07671, EC 2.7.1.194). Catalysed by ascorbate PTS system EIIA or EIIAB component: CKO_00489, CKO_03641; ascorbate PTS system EIIB component: CKO_00490, CKO_03642; ascorbate PTS system EIIC component: CKO_00491, CKO_03643.
2. L-Ascorbate 6-phosphate <=> 3-Dehydro-L-gulonate 6-phosphate. L-Ascorbate 6-phosphate + H2O <=> 3-Dehydro-L-gulonate 6-phosphate (R07677, EC 3.1.1.-). Catalysed by L-ascorbate 6-phosphate lactonase: CKO_03645.
3. 3-Dehydro-L-gulonate 6-phosphate <=> L-Xylulose 5-phosphate. 3-Dehydro-L-gulonate 6-phosphate + H+ <=> L-Xylulose 5-phosphate + CO2 (R07125, EC 4.1.1.85). Catalysed by 3-dehydro-L-gulonate-6-phosphate decarboxylase: CKO_03639, CKO_05039.
4. L-Xylulose 5-phosphate <=> L-Ribulose 5-phosphate. L-Ribulose 5-phosphate <=> L-Xylulose 5-phosphate (R03244, EC 5.1.3.22). Catalysed by L-ribulose-5-phosphate 3-epimerase: CKO_03638, CKO_05040.
5. L-Ribulose 5-phosphate <=> D-Xylulose 5-phosphate (R05850, EC 5.1.3.4). Catalysed by L-ribulose-5-phosphate 4-epimerase: CKO_03321, CKO_03636, CKO_05041.

Reaction sequence 5:
1. D-Galacturonate <=> D-Tagaturonate (R01983, EC 5.3.1.12). Catalysed by glucuronate isomerase: CKO_03735, CKO_04494.
2. D-Tagaturonate <=> D-Altronate. D-Altronate + NAD+ <=> D-Tagaturonate + NADH + H+ (R02555, EC 1.1.1.58). Catalysed by tagaturonate reductase: CKO_01541.
3. D-Altronate <=> 2-Dehydro-3-deoxy-D-gluconate. D-Altronate <=> 2-Dehydro-3-deoxy-D-gluconate + H2O (R01540, EC 4.2.1.7). Catalysed by altronate hydrolase: CKO_04493.
4. 2-Dehydro-3-deoxy-D-gluconate <=> 2-Dehydro-3-deoxy-6-phospho-D-gluconate. ATP + 2-Dehydro-3-deoxy-D-gluconate <=> ADP + 2-Dehydro-3-deoxy-6-phospho-D-gluconate (R01541, EC 2.7.1.45). Catalysed by 2-dehydro-3-deoxygluconokinase: CKO_04968, CKO_05007.
5. 2-Dehydro-3-deoxy-6-phospho-D-gluconate <=> Pyruvate + D-Glyceraldehyde 3-phosphate. 2-Dehydro-3-deoxy-6-phospho-D-gluconate <=> D-Glyceraldehyde 3-phosphate + Pyruvate (R05605, EC 4.1.2.14). Catalysed by 2-dehydro-3-deoxyphosphogluconate aldolase / (4S)-4-hydroxy-2-oxoglutarate aldolase: CKO_01116; 2-dehydro-3-deoxy-phosphogluconate aldolase: CKO_05127.

Reaction sequence 6:
1. Sulfate <=> Adenylyl sulfate. ATP + Sulfate <=> Diphosphate + Adenylyl sulfate (R00529, EC 2.7.7.4). Catalysed by sulfate adenylyltransferase subunit 1: CKO_04112; sulfate adenylyltransferase subunit 2: CKO_04113.
2. Adenylyl sulfate <=> 3'-Phosphoadenylyl sulfate. ATP + Adenylyl sulfate <=> ADP + 3'-Phosphoadenylyl sulfate (R00509, EC 2.7.1.25). Catalysed by adenylylsulfate kinase: CKO_04111.
3. 3'-Phosphoadenylyl sulfate <=> Sulfite. Thioredoxin + 3'-Phosphoadenylyl sulfate <=> Thioredoxin disulfide + Sulfite + Adenosine 3',5'-bisphosphate (R02021, EC 1.8.4.8). Catalysed by phosphoadenosine phosphosulfate reductase: CKO_04116.
4. Sulfite <=> Hydrogen sulfide. Hydrogen sulfide + 3 NADP+ + 3 H2O <=> Sulfite + 3 NADPH + 3 H+ (R00858, EC 1.8.1.2). Catalysed by sulfite reductase (NADPH) flavoprotein alpha-component: CKO_04119; sulfite reductase (NADPH) hemoprotein beta-component: CKO_04117.

Reaction sequence 7:
1. Nitrate => Nitrite. Nitrite + Acceptor + H2O <=> Nitrate + Reduced acceptor (R00798, EC 1.7.99.-). Catalysed by nitrate reductase / nitrite oxidoreductase, alpha subunit: CKO_01301, CKO_01503; nitrate reductase / nitrite oxidoreductase, beta subunit: CKO_01302, CKO_01502; assimilatory nitrate reductase catalytic subunit: CKO_01294; nitrate reductase gamma subunit: CKO_01304, CKO_01500; nitrate reductase (cytochrome): CKO_00569; nitrate reductase (cytochrome), electron transfer subunit: CKO_00572. Alternatively: Nitrate + Hydroquinone <=> Nitrite + Quinone + H2O (R09497, EC 1.7.5.1). Catalysed by nitrate reductase / nitrite oxidoreductase, alpha subunit: CKO_01301, CKO_01503; nitrate reductase / nitrite oxidoreductase, beta subunit: CKO_01302, CKO_01502; nitrate reductase gamma subunit: CKO_01304, CKO_01500. Alternatively: 2 Ferrocytochrome + Nitrate <=> 2 Ferricytochrome + Nitrite + H2O (R03071, EC 1.9.6.1). Catalysed by nitrate reductase (cytochrome): CKO_00569.
2. Nitrite <=> Ammonia. Ammonia + 3 NAD+ + 2 H2O <=> Nitrite + 3 NADH + 3 H+ (R00787, EC 1.7.1.15, 1.7.1.4). Catalysed by nitrite reductase [NAD(P)H]: CKO_01293; nitrite reductase (NADH) large subunit: CKO_04789; nitrite reductase (NADH) small subunit: CKO_04790. Alternatively: Ammonia + 2 H2O + 6 Ferricytochrome c <=> Nitrite + 6 Ferrocytochrome c + 6 H+ (R05712, EC 1.7.2.2). Catalysed by nitrite reductase (cytochrome c-552): CKO_03814.

Reaction sequence 8:
1. Acetyl-CoA <=> Acetyl phosphate. Acetyl-CoA + Orthophosphate <=> CoA + Acetyl phosphate (R00230, EC 2.3.1.8). Catalysed by phosphate acetyltransferase: CKO_00497.
2. Acetyl phosphate <=> Acetate. ATP + Acetate <=> ADP + Acetyl phosphate (R00315, EC 2.7.2.1). Catalysed by acetate kinase: CKO_00498.

Reaction sequence 9 (genes listed for only part of it):
1. CO2 + D-Ribulose 1,5-bisphosphate <=> 3-Phospho-D-glycerate. Reaction R00024. No gene is listed for this step.
2. 3-Phospho-D-glycerate <=> 3-Phospho-D-glyceroyl phosphate. ATP + 3-Phospho-D-glycerate <=> ADP + 3-Phospho-D-glyceroyl phosphate (R01512, EC 2.7.2.3). Catalysed by phosphoglycerate kinase: CKO_04296.
3. 3-Phospho-D-glyceroyl phosphate <=> D-Glyceraldehyde 3-phosphate. D-Glyceraldehyde 3-phosphate + Orthophosphate + NAD+ <=> 3-Phospho-D-glyceroyl phosphate + NADH + H+ (R01061, EC 1.2.1.12). Catalysed by glyceraldehyde 3-phosphate dehydrogenase (phosphorylating): CKO_00435, CKO_01450, CKO_01800.
4. D-Glyceraldehyde 3-phosphate <=> Glycerone phosphate (R01015, EC 5.3.1.1). Catalysed by triosephosphate isomerase (TIM): CKO_03079.
5. D-Glyceraldehyde 3-phosphate + Glycerone phosphate <=> D-Fructose 1,6-bisphosphate. D-Fructose 1,6-bisphosphate <=> Glycerone phosphate + D-Glyceraldehyde 3-phosphate (R01068, EC 4.1.2.13). Catalysed by fructose-bisphosphate aldolase, class II: CKO_03797, CKO_04295; fructose-bisphosphate aldolase, class I: CKO_00687.
6. D-Fructose 1,6-bisphosphate <=> D-Fructose 6-phosphate. D-Fructose 1,6-bisphosphate + H2O <=> D-Fructose 6-phosphate + Orthophosphate (R00762, EC 3.1.3.11). Catalysed by fructose-1,6-bisphosphatase II: CKO_03075, CKO_04305; fructose-1,6-bisphosphatase I: CKO_03598.
7. D-Fructose 6-phosphate + D-Glyceraldehyde 3-phosphate <=> D-Erythrose 4-phosphate + D-Xylulose 5-phosphate. Reaction R01067 (CKO_00329, CKO_00492, CKO_00493, CKO_04309), as in step 8 of reaction sequence 1.
8. D-Erythrose 4-phosphate + Glycerone phosphate <=> Sedoheptulose 1,7-bisphosphate. Sedoheptulose 1,7-bisphosphate <=> Glycerone phosphate + D-Erythrose 4-phosphate (R01829, EC 4.1.2.13). Catalysed by fructose-bisphosphate aldolase, class II: CKO_03797, CKO_04295; fructose-bisphosphate aldolase, class I: CKO_00687.
9. From the product of step 7: D-Erythrose 4-phosphate + D-Fructose 6-phosphate <=> Sedoheptulose 7-phosphate + D-Glyceraldehyde 3-phosphate. Reaction R08575 (CKO_00330, CKO_03378), as in step 7 of reaction sequence 1.
10. From the product of step 8: Sedoheptulose 1,7-bisphosphate <=> Sedoheptulose 7-phosphate. Reaction R01845. No gene is listed for this step.
11. Sedoheptulose 7-phosphate + D-Glyceraldehyde 3-phosphate <=> D-Ribose 5-phosphate + D-Xylulose 5-phosphate. Reaction R01641 (CKO_00329, CKO_00492, CKO_00493, CKO_04309), as in step 6 of reaction sequence 1.
12. D-Ribose 5-phosphate <=> D-Ribulose 5-phosphate. Reaction R01056 (CKO_04280, CKO_03782), as in step 5 of reaction sequence 1.
13. From the product of step 11: D-Xylulose 5-phosphate <=> D-Ribulose 5-phosphate. Reaction R01529 (CKO_04807), as in step 4 of reaction sequence 1.
14. D-Ribulose 5-phosphate <=> D-Ribulose 1,5-bisphosphate. ATP + D-Ribulose 5-phosphate <=> ADP + D-Ribulose 1,5-bisphosphate (R01523, EC 2.7.1.19). Catalysed by phosphoribulokinase: CKO_04773.

Reaction sequence 10 (genes listed for only part of it):
1. Acetyl-CoA <=> Pyruvate. 2 Reduced ferredoxin + Acetyl-CoA + CO2 + 2 H+ <=> 2 Oxidized ferredoxin + Pyruvate + CoA (R01196, EC 1.2.7.1). Catalysed by pyruvate-ferredoxin/flavodoxin oxidoreductase: CKO_01425. Alternatively: Pyruvate + CoA + Oxidized flavodoxin <=> Acetyl-CoA + CO2 + Reduced flavodoxin (R10866, EC 1.2.8.1). Catalysed by pyruvate-ferredoxin/flavodoxin oxidoreductase: CKO_01425.
2. Pyruvate <=> Phosphoenolpyruvate. ATP + Pyruvate + H2O <=> AMP + Phosphoenolpyruvate + Orthophosphate (R00199, EC 2.7.9.2). Catalysed by pyruvate, water dikinase: CKO_01725.
3. Phosphoenolpyruvate <=> Oxaloacetate. Orthophosphate + Oxaloacetate <=> H2O + Phosphoenolpyruvate + CO2 (R00345, EC 4.1.1.31). Catalysed by phosphoenolpyruvate carboxylase: CKO_03038.
4. Oxaloacetate <=> (S)-Malate. Reaction R00342 (CKO_04641), as in step 8 of reaction sequence 3.
5. (S)-Malate <=> Fumarate. Reaction R01082 (CKO_01701, CKO_01623, CKO_02424, CKO_03749, CKO_01621, CKO_04304), as in step 7 of reaction sequence 3.
6. Fumarate <=> Succinate. Reaction R02164 (CKO_02436, CKO_02435, CKO_02438, CKO_02437, CKO_03678, CKO_03679, CKO_03680, CKO_03681), as in step 6 of reaction sequence 3.
7. Succinate <=> Succinyl-CoA. ATP + Succinate + CoA <=> ADP + Orthophosphate + Succinyl-CoA (R00405, EC 6.2.1.5). Catalysed by succinyl-CoA synthetase alpha subunit: CKO_02429, CKO_03850; succinyl-CoA synthetase beta subunit: CKO_02431, CKO_03851.
8. Succinyl-CoA <=> 2-Oxoglutarate. Reaction R01197. No gene is listed for this step.
9. 2-Oxoglutarate <=> Isocitrate. Isocitrate + NADP+ <=> 2-Oxoglutarate + CO2 + NADPH + H+ (R00267, EC 1.1.1.42). Catalysed by isocitrate dehydrogenase: CKO_01835.
10. Isocitrate <=> cis-Aconitate. Isocitrate <=> cis-Aconitate + H2O (R01900, EC 4.2.1.3). Catalysed by aconitate hydratase 2 / 2-methylisocitrate dehydratase: CKO_03252; aconitate hydratase A / 2-methylisocitrate dehydratase: CKO_01358.
11. cis-Aconitate <=> Citrate. Citrate <=> cis-Aconitate + H2O (R01325, EC 4.2.1.3). Catalysed by aconitate hydratase 2 / 2-methylisocitrate dehydratase: CKO_03252; aconitate hydratase A / 2-methylisocitrate dehydratase: CKO_01358.
12. Citrate <=> (3S)-Citryl-CoA. Reaction R01322. No gene is listed for this step.
13. (3S)-Citryl-CoA <=> Oxaloacetate + Acetyl-CoA. Reaction R00354. No gene is listed for this step.

Reaction sequence 11 (genes listed for only part of it):
1. Oxaloacetate + Acetyl-CoA <=> Citrate. Citrate + CoA <=> Acetyl-CoA + H2O + Oxaloacetate (R00351, EC 2.3.3.1, 2.3.3.5). Catalysed by citrate synthase: CKO_02439; 2-methylcitrate synthase: CKO_02829.
2. Citrate <=> cis-Aconitate. Reaction R01325 (CKO_03252, CKO_01358), as in step 11 of reaction sequence 10.
3. cis-Aconitate <=> Isocitrate. Reaction R01900 (CKO_03252, CKO_01358), as in step 10 of reaction sequence 10.
4. Isocitrate <=> Oxalosuccinate. Isocitrate + NADP+ <=> Oxalosuccinate + NADPH + H+ (R01899, EC 1.1.1.42). Catalysed by isocitrate dehydrogenase: CKO_01835.
5. Oxalosuccinate <=> 2-Oxoglutarate. Oxalosuccinate <=> 2-Oxoglutarate + CO2 (R00268, EC 1.1.1.42). Catalysed by isocitrate dehydrogenase: CKO_01835.
6. 2-Oxoglutarate <=> L-Glutamate. L-Glutamate + NADP+ + H2O <=> 2-Oxoglutarate + Ammonia + NADPH + H+ (R00248, EC 1.4.1.13, 1.4.1.4). Catalysed by glutamate dehydrogenase (NADP+): CKO_01789; glutamate synthase (NADPH) large chain: CKO_04620; glutamate synthase (NADPH) small chain: CKO_04622.
7. L-Glutamate <=> L-threo-3-Methylaspartate. L-threo-3-Methylaspartate <=> L-Glutamate (R00262, EC 5.4.99.1). Catalysed by methylaspartate mutase sigma subunit: CKO_02416; methylaspartate mutase epsilon subunit: CKO_02418.
8. L-threo-3-Methylaspartate <=> Mesaconate. L-threo-3-Methylaspartate <=> Mesaconate + Ammonia (R03696, EC 4.3.1.2). Catalysed by methylaspartate ammonia-lyase: CKO_02419.
9. Mesaconate <=> 2-Methylfumaryl-CoA. Reaction R10904. No gene is listed for this step.
10. 2-Methylfumaryl-CoA <=> L-erythro-3-Methylmalyl-CoA. Reaction R05076. No gene is listed for this step.
11. L-erythro-3-Methylmalyl-CoA <=> Glyoxylate. Reaction R00934. No gene is listed for this step.
12. Glyoxylate + Acetyl-CoA <=> L-Malyl-CoA. Reaction R00473. No gene is listed for this step.
13. L-Malyl-CoA <=> (S)-Malate. Reaction R10612. No gene is listed for this step.
14. (S)-Malate <=> Oxaloacetate. Reaction R00342 (CKO_04641), as in step 8 of reaction sequence 3.

Reaction sequence 12 (genes listed for only part of it):
1. L-Lysine <=> 5-Aminopentanamide. Reaction R00449. No gene is listed for this step.
2. 5-Aminopentanamide <=> 5-Aminopentanoate. Reaction R02273. No gene is listed for this step.
3. 5-Aminopentanoate <=> 5-Oxopentanoate. Reaction R02274 (CKO_04009), as in step 4 of reaction sequence 2.
4. 5-Oxopentanoate <=> Glutarate. Reaction R02401 (CKO_04008, CKO_04646), as in step 5 of reaction sequence 2.
5. Glutarate + 2-Oxoglutarate <=> (S)-2-Hydroxyglutarate + Succinate. Reaction R12216 (CKO_04006), as in step 6 of reaction sequence 2.
6. (S)-2-Hydroxyglutarate <=> 2-Oxoglutarate. Reaction R12217 (CKO_04007), as in step 7 of reaction sequence 2.
7. From the product of step 4: Glutarate <=> Glutaryl-CoA. Reaction R13035. No gene is listed for this step.
8. Glutaryl-CoA <=> Crotonoyl-CoA. Reaction R02488. No gene is listed for this step.
9. Crotonoyl-CoA <=> (S)-3-Hydroxybutanoyl-CoA. (S)-3-Hydroxybutanoyl-CoA <=> Crotonoyl-CoA + H2O (R03026, EC 4.2.1.17). Catalysed by 3-hydroxyacyl-CoA dehydrogenase / enoyl-CoA hydratase / 3-hydroxybutyryl-CoA epimerase: CKO_00449; 3-hydroxyacyl-CoA dehydrogenase / enoyl-CoA hydratase / 3-hydroxybutyryl-CoA epimerase / enoyl-CoA isomerase: CKO_00188.
10. (S)-3-Hydroxybutanoyl-CoA <=> Acetoacetyl-CoA. (S)-3-Hydroxybutanoyl-CoA + NAD+ <=> Acetoacetyl-CoA + NADH + H+ (R01975, EC 1.1.1.35). Catalysed by 3-hydroxyacyl-CoA dehydrogenase / enoyl-CoA hydratase / 3-hydroxybutyryl-CoA epimerase: CKO_00449; 3-hydroxyacyl-CoA dehydrogenase / enoyl-CoA hydratase / 3-hydroxybutyryl-CoA epimerase / enoyl-CoA isomerase: CKO_00188.
11. Acetoacetyl-CoA <=> Acetyl-CoA. 2 Acetyl-CoA <=> CoA + Acetoacetyl-CoA (R00238, EC 2.3.1.16, 2.3.1.9). Catalysed by acetyl-CoA C-acetyltransferase: CKO_00545, CKO_04222; acetyl-CoA acyltransferase: CKO_00187, CKO_00448.

Further reactions:
  Acetyl-CoA <=> Malonyl-CoA. ATP + Acetyl-CoA + HCO3- <=> ADP + Orthophosphate + Malonyl-CoA (R00742, EC 6.4.1.2). Catalysed by acetyl-CoA carboxylase, biotin carboxylase subunit: CKO_04667; acetyl-CoA carboxylase carboxyl transferase subunit alpha: CKO_03181; acetyl-CoA carboxylase carboxyl transferase subunit beta: CKO_00470; acetyl-CoA carboxylase biotin carboxyl carrier protein: CKO_04666.
  3-Hydroxypropionyl-CoA <=> Propenoyl-CoA. 3-Hydroxypropionyl-CoA <=> Propenoyl-CoA + H2O (R03045, EC 4.2.1.17). Catalysed by 3-hydroxyacyl-CoA dehydrogenase / enoyl-CoA hydratase / 3-hydroxybutyryl-CoA epimerase: CKO_00449; 3-hydroxyacyl-CoA dehydrogenase / enoyl-CoA hydratase / 3-hydroxybutyryl-CoA epimerase / enoyl-CoA isomerase: CKO_00188.
  Propenoyl-CoA <=> Propanoyl-CoA. Propanoyl-CoA + NADP+ <=> Propenoyl-CoA + NADPH + H+ (R00919, EC 1.3.1.-). Catalysed by acrylyl-CoA reductase (NADPH): CKO_04661.
  Acetaldehyde <=> Acetyl-CoA. Acetaldehyde + CoA + NAD+ <=> Acetyl-CoA + NADH + H+ (R00228, EC 1.2.1.10). Catalysed by aldehyde dehydrogenase: CKO_00340; acetaldehyde dehydrogenase / alcohol dehydrogenase: CKO_01318.
  L-Lysine <=> D-Lysine (R00460, EC 5.1.1.10). Catalysed by amino-acid racemase: CKO_04217.
  2-Oxoadipate <=> (R)-2-Hydroxyglutarate. 2-Oxoadipate + Oxygen <=> (R)-2-Hydroxyglutarate + CO2 (R13011, EC 1.13.11.93). Catalysed by 2-oxoadipate dioxygenase/decarboxylase: CKO_01459.
  (R)-2-Hydroxyglutarate <=> 2-Oxoglutarate (R13036, EC 1.1.-.-). Catalysed by (R)-2-hydroxyglutarate dehydrogenase: CKO_01722.
  Glycine <=> L-Serine. 5,10-Methylenetetrahydrofolate + Glycine + H2O <=> Tetrahydrofolate + L-Serine (R00945, EC 2.1.2.1). Catalysed by glycine hydroxymethyltransferase: CKO_00237.
  Hydroxypyruvate <=> D-Glycerate. D-Glycerate + NAD+ <=> Hydroxypyruvate + NADH + H+ (R01388, EC 1.1.1.81). Catalysed by glyoxylate/hydroxypyruvate/2-ketogluconate reductase: CKO_05009; glyoxylate/hydroxypyruvate reductase: CKO_02036.
  D-Glycerate <=> 2-Phospho-D-glycerate. D-Glycerate + ATP <=> 2-Phospho-D-glycerate + ADP (R08572, EC 2.7.1.165). Catalysed by glycerate 2-kinase: CKO_04140, CKO_04521.
  2-Phospho-D-glycerate <=> Phosphoenolpyruvate. 2-Phospho-D-glycerate <=> Phosphoenolpyruvate + H2O (R00658, EC 4.2.1.11). Catalysed by enolase 1/2/3: CKO_01535, CKO_04134.
  5-Carboxy-2-pentenoyl-CoA <=> (3S)-3-Hydroxyadipyl-CoA. 5-Carboxy-2-pentenoyl-CoA + H2O <=> (3S)-3-Hydroxyadipyl-CoA (R06942, EC 4.2.1.17). Catalysed by 3-hydroxyacyl-CoA dehydrogenase / enoyl-CoA hydratase / 3-hydroxybutyryl-CoA epimerase: CKO_00449; 3-hydroxyacyl-CoA dehydrogenase / enoyl-CoA hydratase / 3-hydroxybutyryl-CoA epimerase / enoyl-CoA isomerase: CKO_00188.
  (3S)-3-Hydroxyadipyl-CoA <=> 3-Oxoadipyl-CoA. (3S)-3-Hydroxyadipyl-CoA + NAD+ <=> 3-Oxoadipyl-CoA + NADH + H+ (R06941, EC 1.1.1.35). Catalysed by 3-hydroxyacyl-CoA dehydrogenase / enoyl-CoA hydratase / 3-hydroxybutyryl-CoA epimerase: CKO_00449; 3-hydroxyacyl-CoA dehydrogenase / enoyl-CoA hydratase / 3-hydroxybutyryl-CoA epimerase / enoyl-CoA isomerase: CKO_00188.
  3-Oxoadipyl-CoA <=> Succinyl-CoA. Succinyl-CoA + Acetyl-CoA <=> CoA + 3-Oxoadipyl-CoA (R00829, EC 2.3.1.16). Catalysed by acetyl-CoA acyltransferase: CKO_00187, CKO_00448.
  Acetate <=> Acetyl-CoA. ATP + Acetate + CoA <=> AMP + Diphosphate + Acetyl-CoA (R00235, EC 6.2.1.1). Catalysed by acetyl-CoA synthetase: CKO_03816.
  CO2 <=> Formate. CO2 + Hydrogen <=> Formate (R12754, EC 1.17.98.5). Catalysed by formate dehydrogenase (hydrogenase) / hydrogen-dependent carbon dioxide reductase: CKO_01821, CKO_03800, CKO_03803.
  10-Formyltetrahydrofolate <=> 5,10-Methenyltetrahydrofolate. 5,10-Methenyltetrahydrofolate + H2O <=> 10-Formyltetrahydrofolate + H+ (R01655, EC 3.5.4.9). Catalysed by methylenetetrahydrofolate dehydrogenase (NADP+) / methenyltetrahydrofolate cyclohydrolase: CKO_02629.
  5,10-Methenyltetrahydrofolate <=> 5,10-Methylenetetrahydrofolate. 5,10-Methylenetetrahydrofolate + NADP+ <=> 5,10-Methenyltetrahydrofolate + NADPH (R01220, EC 1.5.1.5). Catalysed by methylenetetrahydrofolate dehydrogenase (NADP+) / methenyltetrahydrofolate cyclohydrolase: CKO_02629.
  5,10-Methylenetetrahydrofolate <=> 5-Methyltetrahydrofolate. 5-Methyltetrahydrofolate + NAD+ <=> 5,10-Methylenetetrahydrofolate + NADH + H+ (R07168, EC 1.5.1.54). Catalysed by methylenetetrahydrofolate reductase (NADH): CKO_03051.
  (2R)-3-Sulfolactate <=> 3-Sulfopyruvate. (2R)-3-Sulfolactate + NAD+ <=> 3-Sulfopyruvate + NADH + H+ (R07136, EC 1.1.1.37). Catalysed by malate dehydrogenase: CKO_04641.
  L-Aspartate <=> 4-Phospho-L-aspartate. ATP + L-Aspartate <=> ADP + 4-Phospho-L-aspartate (R00480, EC 2.7.2.4). Catalysed by aspartate kinase: CKO_03894; bifunctional aspartokinase / homoserine dehydrogenase 1: CKO_03385; bifunctional aspartokinase / homoserine dehydrogenase 2: CKO_03054.
  4-Phospho-L-aspartate <=> L-Aspartate 4-semialdehyde. L-Aspartate 4-semialdehyde + Orthophosphate + NADP+ <=> 4-Phospho-L-aspartate + NADPH + H+ (R02291, EC 1.2.1.11). Catalysed by aspartate-semialdehyde dehydrogenase: CKO_04853.
  3-Oxopropanoate <=> Acetyl-CoA. 3-Oxopropanoate + CoA + NAD+ <=> Acetyl-CoA + CO2 + NADH + H+ (R00705, EC 1.2.1.18, 1.2.1.27). Catalysed by malonate-semialdehyde dehydrogenase (acetylating) / methylmalonate-semialdehyde dehydrogenase: CKO_03994.
  3-Oxopropanoate <=> Acetyl-CoA. 3-Oxopropanoate + CoA + NADP+ <=> Acetyl-CoA + CO2 + NADPH + H+ (R00706, EC 1.2.1.18). Catalysed by malonate-semialdehyde dehydrogenase (acetylating) / methylmalonate-semialdehyde dehydrogenase: CKO_03994.
  D-Fructose 6-phosphate <=> D-Fructose 1,6-bisphosphate. ATP + D-Fructose 6-phosphate <=> ADP + D-Fructose 1,6-bisphosphate (R00756, EC 2.7.1.11). Catalysed by 6-phosphofructokinase 1: CKO_03085; 6-phosphofructokinase 2: CKO_01748.
  6-Phospho-D-gluconate <=> 2-Dehydro-3-deoxy-6-phospho-D-gluconate. 6-Phospho-D-gluconate <=> 2-Dehydro-3-deoxy-6-phospho-D-gluconate + H2O (R02036, EC 4.2.1.12). Catalysed by phosphogluconate dehydratase: CKO_01115.
  Oxaloacetate <=> Phosphoenolpyruvate. ATP + Oxaloacetate <=> ADP + Phosphoenolpyruvate + CO2 (R00341, EC 4.1.1.49). Catalysed by phosphoenolpyruvate carboxykinase (ATP): CKO_04825.
  (S)-Malate <=> Pyruvate + CO2. (S)-Malate + NADP+ <=> Pyruvate + CO2 + NADPH + H+ (R00216, EC 1.1.1.40). Catalysed by malate dehydrogenase (oxaloacetate-decarboxylating)(NADP+): CKO_00332.
  Nitrite <=> Ammonia. Ammonia + 3 NADP+ + 2 H2O <=> Nitrite + 3 NADPH + 3 H+ (R00789, EC 1.7.1.4). Catalysed by nitrite reductase [NAD(P)H]: CKO_01293.
  Acetaldehyde <=> Acetate. Acetaldehyde + NADP+ + H2O <=> Acetate + NADPH + H+ (R00711, EC 1.2.1.-). Catalysed by aldehyde dehydrogenase: CKO_05043.
  Ethylene glycol <=> Glycolaldehyde. Ethylene glycol + NAD+ <=> Glycolaldehyde + NADH + H+ (R01781, EC 1.1.1.77). Catalysed by lactaldehyde reductase: CKO_04157.
  Glycolaldehyde <=> Glycolate. Glycolaldehyde + NAD+ + H2O <=> Glycolate + NADH + H+ (R01333, EC 1.2.1.21). Catalysed by lactaldehyde dehydrogenase / glycolaldehyde dehydrogenase: CKO_01448.
  Glycolate <=> Glyoxylate. Glycolate + NADP+ <=> Glyoxylate + NADPH + H+ (R00465, EC 1.1.1.79). Catalysed by glyoxylate/hydroxypyruvate/2-ketogluconate reductase: CKO_05009; glyoxylate/hydroxypyruvate reductase: CKO_02036.
  (S)-Malate <=> Glyoxylate. (S)-Malate + CoA <=> Acetyl-CoA + H2O + Glyoxylate (R00472, EC 2.3.3.9). Catalysed by malate synthase: CKO_03906.
  Pyruvate <=> Phosphoenolpyruvate. ATP + Pyruvate <=> ADP + Phosphoenolpyruvate (R00200, EC 2.7.1.40). Catalysed by pyruvate kinase: CKO_01110, CKO_01709.
  Pyruvate <=> Acetyl-CoA. Pyruvate + CoA + NAD+ <=> Acetyl-CoA + CO2 + NADH + H+ (R00209, EC 1.2.1.104). Catalysed by pyruvate dehydrogenase E1 component: CKO_03259; dihydrolipoyl dehydrogenase: CKO_03256, CKO_03852; pyruvate dehydrogenase E2 component (dihydrolipoyllysine-residue acetyltransferase): CKO_03258.
  Pyruvate <=> Acetyl-CoA. Acetyl-CoA + Formate <=> CoA + Pyruvate (R00212, EC 2.3.1.54). Catalysed by formate C-acetyltransferase: CKO_02168, CKO_04514.
  Succinate semialdehyde <=> Succinate. Succinate semialdehyde + NAD+ + H2O <=> Succinate + NADH + H+ (R00713, EC 1.2.1.16, 1.2.1.24). Catalysed by succinate-semialdehyde dehydrogenase / glutarate-semialdehyde dehydrogenase: CKO_04008, CKO_04646; succinate-semialdehyde dehydrogenase: CKO_01545.
  Succinate semialdehyde <=> Succinate. Succinate semialdehyde + NADP+ + H2O <=> Succinate + NADPH + H+ (R00714, EC 1.2.1.16, 1.2.1.79). Catalysed by succinate-semialdehyde dehydrogenase / glutarate-semialdehyde dehydrogenase: CKO_04008, CKO_04646; succinate-semialdehyde dehydrogenase: CKO_01545.
  L-Glutamate <=> L-Glutamine. 2 L-Glutamate + NADP+ <=> L-Glutamine + 2-Oxoglutarate + NADPH + H+ (R00114, EC 1.4.1.13). Catalysed by glutamate synthase (NADPH) large chain: CKO_04620; glutamate synthase (NADPH) small chain: CKO_04622.
  2-Oxoglutarate <=> Succinyl-CoA. 2-Oxoglutarate + CoA + NAD+ <=> Succinyl-CoA + CO2 + NADH + H+ (R08549, EC 1.2.1.105). Catalysed by 2-oxoglutarate dehydrogenase E1 component: CKO_02434, CKO_03854; dihydrolipoyl dehydrogenase: CKO_03256, CKO_03852; 2-oxoglutarate dehydrogenase E2 component (dihydrolipoamide succinyltransferase): CKO_02433, CKO_03853.
  4-Aminobutanoate <=> Succinate semialdehyde. 4-Aminobutanoate + 2-Oxoglutarate <=> Succinate semialdehyde + L-Glutamate (R01648, EC 2.6.1.19). Catalysed by 4-aminobutyrate aminotransferase: CKO_04884; 4-aminobutyrate aminotransferase / (S)-3-amino-2-methylpropionate transaminase / 5-aminovalerate transaminase: CKO_04009.
  L-Glutamate <=> L-Glutamyl-tRNA(Glu). tRNA(Glu) + L-Glutamate + ATP <=> L-Glutamyl-tRNA(Glu) + Diphosphate + AMP (R05578, EC 6.1.1.17). Catalysed by glutamyl-tRNA synthetase: CKO_00396.
  L-Glutamyl-tRNA(Glu) <=> (S)-4-Amino-5-oxopentanoate. L-Glutamyl-tRNA(Glu) + NADPH + H+ <=> (S)-4-Amino-5-oxopentanoate + tRNA(Glu) + NADP+ (R04109, EC 1.2.1.70). Catalysed by glutamyl-tRNA reductase: CKO_01274.

The pathway described above: Microbial metabolism in diverse environments - Citrobacter koseri
KEGG pathway cko01120
Class: Pathway map
